Cardiolipin Biosynthesis CL(a-13:0/i-20:0/a-17:0/i-14:0)[rac] (SMP0526734)

Organism: Mus musculus
Category: Metabolite Pathway / Metabolic

Summary:
Cardiolipin (CL) is an important component of the inner mitochondrial membrane where it constitutes about 20% of the total lipid composition. It is essential for the optimal function of numerous enzymes that are involved in mitochondrial energy metabolism (Wikipedia). Cardiolipin biosynthesis occurs mainly in the mitochondria, but there also exists an alternative synthesis route for CDP-diacylglycerol that takes place in the endoplasmic reticulum. This second route may supplement this pathway. All membrane-localized enzymes are coloured dark green in the image. First, dihydroxyacetone phosphate (or glycerone phosphate) from glycolysis is used by the cytosolic enzyme glycerol-3-phosphate dehydrogenase [NAD(+)] to synthesize sn-glycerol 3-phosphate. Second, the mitochondrial outer membrane enzyme glycerol-3-phosphate acyltransferase esterifies an acyl-group to the sn-1 position of sn-glycerol 3-phosphate to form 1-acyl-sn-glycerol 3-phosphate (lysophosphatidic acid or LPA). Third, the enzyme 1-acyl-sn-glycerol-3-phosphate acyltransferase converts LPA into phosphatidic acid (PA or 1,2-diacyl-sn-glycerol 3-phosphate) by esterifying an acyl-group to the sn-2 position of the glycerol backbone. PA is then transferred to the inner mitochondrial membrane to continue cardiolipin synthesis. Fourth, magnesium-dependent phosphatidate cytidylyltransferase catalyzes the conversion of PA into CDP-diacylglycerol. Fifth, CDP-diacylglycerol--glycerol-3-phosphate 3-phosphatidyltransferase synthesizes phosphatidylglycerophosphate (PGP). Sixth, phosphatidylglycerophosphatase and protein-tyrosine phosphatase dephosphorylates PGP to form phosphatidylglycerol (PG). Last, cardiolipin synthase catalyzes the synthesis of cardiolipin by transferring a phosphatidyl group from a second CDP-diacylglycerol to PG. It requires a divalent metal cation cofactor.

Proteins:
Glycerol-3-phosphate dehydrogenase [NAD(+)], cytoplasmic (Gpd1, P13707); Glycerol-3-phosphate dehydrogenase [NAD(+)], cytoplasmic (Gpd1, Q5DTS5); 1-Acyl-sn-glycerol-3-phosphate acyltransferase epsilon (Agpat5, Q9D1E8); 1-acyl-sn-glycerol-3-phosphate acyltransferase epsilon (Agpat5, Q8CGN6); Phosphatidate cytidylyltransferase 2 (Cds2, Q99L43); Phosphatidate cytidylyltransferase 2 (Cds2, Q6NSU1); CDP-diacylglycerol--glycerol-3-phosphate 3-phosphatidyltransferase, mitochondrial (Pgs1, Q8BHF7); CDP-diacylglycerol--glycerol-3-phosphate 3-phosphatidyltransferase, mitochondrial (Pgs1, Q8R4R7); Phosphatidylglycerophosphatase and protein-tyrosine phosphatase 1 (Ptpmt1, Q66GT5); Phosphatidylglycerophosphatase and protein-tyrosine phosphatase 1 (Ptpmt1, Q9D622); Glycerol-3-phosphate acyltransferase; Cardiolipin synthase

Genes in the diagram:
Gpam, Crls1

Metabolites:
Anteisotridecanoyl-CoA; CDP-DG(a-13:0/i-20:0); CDP-DG(a-17:0/i-14:0); Coenzyme A; Cytidine monophosphate; Cytidine triphosphate; Dihydroxyacetone phosphate; Glycerol 3-phosphate; Hydrogen Ion; Isoeicosanoyl-CoA; LysoPA(a-13:0/0:0); NAD; NADH; PA(a-13:0/i-20:0); PG(16:0/16:0); PGP(a-13:0/i-20:0); Phosphate; Pyrophosphate; Water

Reactions among these elements:
1. Dihydroxyacetone phosphate + NADH => Glycerol 3-phosphate + NAD; enzyme: Glycerol-3-phosphate dehydrogenase [NAD(+)], cytoplasmic (Gpd1)
2. Anteisotridecanoyl-CoA + Glycerol 3-phosphate => Coenzyme A + LysoPA(a-13:0/0:0); enzyme: Glycerol-3-phosphate acyltransferase
3. LysoPA(a-13:0/0:0) + Isoeicosanoyl-CoA => PA(a-13:0/i-20:0) + Coenzyme A; enzyme: 1-Acyl-sn-glycerol-3-phosphate acyltransferase epsilon
4. Cytidine triphosphate + PA(a-13:0/i-20:0) => Pyrophosphate + CDP-DG(a-13:0/i-20:0); enzyme: Phosphatidate cytidylyltransferase 2
5. CDP-DG(a-13:0/i-20:0) + Glycerol 3-phosphate => PGP(a-13:0/i-20:0) + Cytidine monophosphate; enzyme: CDP-diacylglycerol--glycerol-3-phosphate 3-phosphatidyltransferase, mitochondrial

References:
PMID 3027100, PMID 3755721, PMID 3015943, PMID 1721057, PMID 16682971, PMID 16141072